Glycerophospholipid Metabolism in Streptomyces coelicolor A3(2) (part 1 of 2)
Subsystem of sco_target_model_sco (kaist-sbml/gem), a genome-scale metabolic model of Streptomyces coelicolor A3(2). It holds 194 reactions and 18 genes.

reaction | equation | compartment | EC | gene rule | PMID
acyl-(acyl carrier protein):phosphate acyltransferase (C14:0) | Phosphate + Myristoyl-ACP (n-C14:0ACP) + H+ -> acyl carrier protein + Tetradecanoyl-phosphate (n-C14:0) | cytoplasm | - | - | -
acyl-phosphate:glycerol-3-phosphate acyltransferase (C14:0) | Tetradecanoyl-phosphate (n-C14:0) + Glycerol 3-phosphate -> 1-tetradecanoyl-sn-glycerol 3-phosphate + H+ + Phosphate | cytoplasm | - | - | -
1-tetradecanoyl-sn-glycerol 3-phosphate O-acyltransferase (n-C14:0) | Myristoyl-ACP (n-C14:0ACP) + 1-tetradecanoyl-sn-glycerol 3-phosphate -> acyl carrier protein + 1,2-ditetradecanoyl-sn-glycerol 3-phosphate | cytoplasm | 2.3.1.51 | SCO0920 or SCO2122 or SCO1566 or SCO1228 or SCO1759 | -
CDP-diacylglycerol synthetase (n-C14:0) | 1,2-ditetradecanoyl-sn-glycerol 3-phosphate + H+ + CTP -> CDP-1,2-ditetradecanoylglycerol + Diphosphate | cytoplasm | 2.7.7.41 | SCO5628 | -
cardiolipin synthase II (n-C14:0) | Phosphatidylglycerol (ditetradecanoyl, n-C14:0) + CDP-1,2-ditetradecanoylglycerol -> H+ + CMP + cardiolipin (tetratetradecanoyl, n-C14:0) | cytoplasm | - | SCO1389 | -
cardiolipin synthase (n-C14:0) | 2 Phosphatidylglycerol (ditetradecanoyl, n-C14:0) <-> Glycerol + cardiolipin (tetratetradecanoyl, n-C14:0) | cytoplasm | - | SCO7081 | -
cardiolipin synthase (n-C12:0) | 2 Phosphatidylglycerol (didodecanoyl, n-C12:0) <-> Glycerol + cardiolipin (tetradodecanoyl, n-C12:0) | cytoplasm | - | SCO7081 | -
cardiolipin synthase (n-C14:1) | 2 Phosphatidylglycerol (ditetradec-7-enoyl, n-C14:1) <-> Glycerol + cardiolipin (tetratetradec-7-enoyl, n-C14:1) | cytoplasm | - | SCO7081 | -
cardiolipin synthase (n-C15:0) | 2 Phosphatidylglycerol (dipentadecanoyl, n-C15:0) <-> Glycerol + cardiolipin (tetrapentadecanoyl, n-C15:0) | cytoplasm | - | SCO7081 | -
cardiolipin synthase (n-C16:0) | 2 Phosphatidylglycerol (dihexadecanoyl, n-C16:0) <-> Glycerol + cardiolipin (tetrahexadecanoyl, n-C16:0) | cytoplasm | - | SCO7081 | -
cardiolipin synthase (n-C16:1) | 2 Phosphatidylglycerol (dihexadec-9-enoyl, n-C16:1) <-> Glycerol + cardiolipin (tetrahexadec-9-enoyl, n-C16:1) | cytoplasm | - | SCO7081 | -
cardiolipin synthase (n-C17:0) | 2 Phosphatidylglycerol (diheptadecanoyl, n-C17:0) <-> Glycerol + cardiolipin (tetraheptadecanoyl, n-C17:0) | cytoplasm | - | SCO7081 | -
cardiolipin synthase (n-C18:0) | 2 Phosphatidylglycerol (dioctadecanoyl, n-C18:0) <-> cardiolipin (tetraoctadecanoyl, n-C18:0) + Glycerol | cytoplasm | - | SCO7081 | -
cardiolipin synthase (n-C18:1) | 2 Phosphatidylglycerol (dioctadec-11-enoyl, n-C18:1) <-> Glycerol + cardiolipin (tetraoctadec-11-enoyl, n-C18:1) | cytoplasm | - | SCO7081 | -
cardiolipin synthase (ante-iso-C15:0) | 2 Phosphatidylglycerol (diante-isopentadecanoyl, ante-iso-C15:0) <-> cardiolipin (ante-isotetrapentadecanoyl, ante-iso-C15:0) + Glycerol | cytoplasm | - | SCO7081 | -
cardiolipin synthase (ante-iso-C17:0) | 2 Phosphatidylglycerol (diante-isoheptadecanoyl, ante-iso-C17:0) <-> Glycerol + cardiolipin (ante-isotetraheptadecanoyl, ante-iso-C17:0) | cytoplasm | - | SCO7081 | -
cardiolipin synthase (iso-C14:0) | 2 Phosphatidylglycerol (diisotetradecanoyl, iso-C14:0) <-> Glycerol + cardiolipin (isotetratetradecanoyl, iso-C14:0) | cytoplasm | - | SCO7081 | -
cardiolipin synthase (iso-C15:0) | 2 Phosphatidylglycerol (diisopentadecanoyl, iso-C15:0) <-> Glycerol + cardiolipin (isotetrapentadecanoyl, iso-C15:0) | cytoplasm | - | SCO7081 | -
cardiolipin synthase (iso-C16:0) | 2 Phosphatidylglycerol (diisohexadecanoyl, iso-C16:0) <-> Glycerol + cardiolipin (isotetrahexadecanoyl, iso-C16:0) | cytoplasm | - | SCO7081 | -
cardiolipin synthase (iso-C17:0) | 2 Phosphatidylglycerol (diisoheptadecanoyl, iso-C17:0) <-> Glycerol + cardiolipin (isotetraheptadecanoyl, iso-C17:0) | cytoplasm | - | SCO7081 | -
cardiolipin synthase (iso-C18:0) | 2 Phosphatidylglycerol (diisooctadecanoyl, iso-C18:0) <-> cardiolipin (isotetraoctadecanoyl, iso-C18:0) + Glycerol | cytoplasm | - | SCO7081 | -
Phosphatidylglycerol synthase (n-C14:0) | Glycerol 3-phosphate + CDP-1,2-ditetradecanoylglycerol -> H+ + CMP + Phosphatidylglycerophosphate (ditetradecanoyl, n-C14:0) | cytoplasm | - | SCO5753 | -
Phosphatidylinositol synthase (n-C14:0) | myo-Inositol + CDP-1,2-ditetradecanoylglycerol -> H+ + CMP + phosphatidylinositol (ditetradecanoyl, n-C14:0) | cytoplasm | - | SCO1527 | -
Phosphatidylserine syntase (n-C14:0) | L-Serine + CDP-1,2-ditetradecanoylglycerol -> phosphatidylserine (ditetradecanoyl, n-C14:0) + CMP + H+ | cytoplasm | - | SCO6467 | -
Phosphatidylserine decarboxylase (n-C14:0) | H+ + phosphatidylserine (ditetradecanoyl, n-C14:0) -> phosphatidylethanolamine (ditetradecanoyl, n-C14:0) + CO2 | cytoplasm | - | SCO6468 | -
Phosphatidate phosphatase (n-C14:0) | 1,2-ditetradecanoyl-sn-glycerol 3-phosphate + H2O -> Phosphate + 1,2-Diacyl-sn-glycerol (ditetradecanoyl, n-C14:0) | cytoplasm | - | - | -
Triacylglycerol synthase (n-C14:0) | Myristoyl-ACP (n-C14:0ACP) + 1,2-Diacyl-sn-glycerol (ditetradecanoyl, n-C14:0) -> acyl carrier protein + Triacylglycerol (tritetradecanoyl, n-C14:0) | cytoplasm | - | - | -
acylphosphatase (C14:0) | Tetradecanoyl-phosphate (n-C14:0) + H2O -> Phosphate + tetradecanoate (n-C14:0) + 2 H+ | cytoplasm | - | SCO5576 | -
acyl-(acyl carrier protein):phosphate acyltransferase (C15:0) | Phosphate + H+ + Pentadecanoyl-ACP (n-C15:0ACP) -> acyl carrier protein + Pentadecanoyl-phosphate (n-C15:0) | cytoplasm | - | - | -
acyl-phosphate:glycerol-3-phosphate acyltransferase (C15:0) | Pentadecanoyl-phosphate (n-C15:0) + Glycerol 3-phosphate -> Phosphate + H+ + 1-pentadecanoyl-sn-glycerol 3-phosphate | cytoplasm | - | - | -
1-pentadecanoyl-sn-glycerol 3-phosphate O-acyltransferase (n-C15:0) | Pentadecanoyl-ACP (n-C15:0ACP) + 1-pentadecanoyl-sn-glycerol 3-phosphate -> acyl carrier protein + 1,2-dipentadecanoyl-sn-glycerol 3-phosphate | cytoplasm | - | SCO0920 or SCO2122 or SCO1566 or SCO1228 or SCO1759 | -
CDP-diacylglycerol synthetase (n-C15:0) | 1,2-dipentadecanoyl-sn-glycerol 3-phosphate + H+ + CTP -> CDP-1,2-dipentadecanoylglycerol + Diphosphate | cytoplasm | - | SCO5628 | -
cardiolipin synthase II (n-C15:0) | CDP-1,2-dipentadecanoylglycerol + Phosphatidylglycerol (dipentadecanoyl, n-C15:0) -> CMP + H+ + cardiolipin (tetrapentadecanoyl, n-C15:0) | cytoplasm | - | SCO1389 | -
Phosphatidylglycerol synthase (n-C15:0) | CDP-1,2-dipentadecanoylglycerol + Glycerol 3-phosphate -> Phosphatidylglycerophosphate (dipentadecanoyl, n-C15:0) + CMP + H+ | cytoplasm | - | SCO5753 | -
Phosphatidylinositol synthase (n-C15:0) | CDP-1,2-dipentadecanoylglycerol + myo-Inositol -> CMP + phosphatidylinositol (dipentadecanoyl, n-C15:0) + H+ | cytoplasm | - | SCO1527 | -
Phosphatidylserine syntase (n-C15:0) | CDP-1,2-dipentadecanoylglycerol + L-Serine -> H+ + CMP + phosphatidylserine (dipentadecanoyl, n-C15:0) | cytoplasm | - | SCO6467 | -
Phosphatidylserine decarboxylase (n-C15:0) | H+ + phosphatidylserine (dipentadecanoyl, n-C15:0) -> phosphatidylethanolamine (dipentadecanoyl, n-C15:0) + CO2 | cytoplasm | - | SCO6468 | -
Phosphatidate phosphatase (n-C15:0) | 1,2-dipentadecanoyl-sn-glycerol 3-phosphate + H2O -> Phosphate + 1,2-Diacyl-sn-glycerol (dipentadecanoyl, n-C15:0) | cytoplasm | - | - | -
Triacylglycerol synthase (n-C15:0) | Pentadecanoyl-ACP (n-C15:0ACP) + 1,2-Diacyl-sn-glycerol (dipentadecanoyl, n-C15:0) -> Triacylglycerol (tripentadecanoyl, n-C15:0) + acyl carrier protein | cytoplasm | - | - | -
acylphosphatase (C15:0) | H2O + Pentadecanoyl-phosphate (n-C15:0) -> Pentadecanoate (n-C15:0) + 2 H+ + Phosphate | cytoplasm | - | SCO5576 | -
acyl-(acyl carrier protein):phosphate acyltransferase (C16:0) | Phosphate + Palmitoyl-ACP (n-C16:0ACP) + H+ -> Hexadecanoyl-phosphate (n-C16:0) + acyl carrier protein | cytoplasm | - | - | -
acyl-phosphate:glycerol-3-phosphate acyltransferase (C16:0) | Glycerol 3-phosphate + Hexadecanoyl-phosphate (n-C16:0) -> Phosphate + H+ + 1-hexadecanoyl-sn-glycerol 3-phosphate | cytoplasm | - | - | -
1-hexadecanoyl-sn-glycerol 3-phosphate O-acyltransferase (n-C16:0) | 1-hexadecanoyl-sn-glycerol 3-phosphate + Palmitoyl-ACP (n-C16:0ACP) -> acyl carrier protein + 1,2-dihexadecanoyl-sn-glycerol 3-phosphate | cytoplasm | 2.3.1.51 | SCO0920 or SCO2122 or SCO1566 or SCO1228 or SCO1759 | -
CDP-diacylglycerol synthetase (n-C16:0) | CTP + H+ + 1,2-dihexadecanoyl-sn-glycerol 3-phosphate -> CDP-1,2-dihexadecanoylglycerol + Diphosphate | cytoplasm | 2.7.7.41 | SCO5628 | -
cardiolipin synthase II (n-C16:0) | Phosphatidylglycerol (dihexadecanoyl, n-C16:0) + CDP-1,2-dihexadecanoylglycerol -> H+ + cardiolipin (tetrahexadecanoyl, n-C16:0) + CMP | cytoplasm | - | SCO1389 | -
Phosphatidylglycerol synthase (n-C16:0) | CDP-1,2-dihexadecanoylglycerol + Glycerol 3-phosphate -> Phosphatidylglycerophosphate (dihexadecanoyl, n-C16:0) + CMP + H+ | cytoplasm | 2.7.8.5 | SCO5753 | -
Phosphatidylinositol synthase (n-C16:0) | CDP-1,2-dihexadecanoylglycerol + myo-Inositol -> phosphatidylinositol (dihexadecanoyl, n-C16:0) + CMP + H+ | cytoplasm | - | SCO1527 | -
Phosphatidylserine syntase (n-C16:0) | L-Serine + CDP-1,2-dihexadecanoylglycerol -> phosphatidylserine (dihexadecanoyl, n-C16:0) + CMP + H+ | cytoplasm | 2.7.8.8 | SCO6467 | -
Phosphatidylserine decarboxylase (n-C16:0) | H+ + phosphatidylserine (dihexadecanoyl, n-C16:0) -> CO2 + phosphatidylethanolamine (dihexadecanoyl, n-C16:0) | cytoplasm | 4.1.1.65 | SCO6468 | -
Phosphatidate phosphatase (n-C16:0) | 1,2-dihexadecanoyl-sn-glycerol 3-phosphate + H2O -> 1,2-Diacyl-sn-glycerol (dihexadecanoyl, n-C16:0) + Phosphate | cytoplasm | 3.1.3.4 | - | -
Triacylglycerol synthase (n-C16:0) | 1,2-Diacyl-sn-glycerol (dihexadecanoyl, n-C16:0) + Palmitoyl-ACP (n-C16:0ACP) -> acyl carrier protein + Triacylglycerol (trihexadecanoyl, n-C16:0) | cytoplasm | - | - | -
acylphosphatase (C16:0) | Hexadecanoyl-phosphate (n-C16:0) + H2O -> Phosphate + Hexadecanoate (n-C16:0) + 2 H+ | cytoplasm | - | SCO5576 | -
acyl-(acyl carrier protein):phosphate acyltransferase (C16:1) | Phosphate + cis-hexadec-9-enoyl-[acyl-carrier protein] (n-C16:1) + H+ -> Hexadecanoyl-phosphate (n-C16:1) + acyl carrier protein | cytoplasm | - | - | -
acyl-phosphate:glycerol-3-phosphate acyltransferase (C16:1) | Hexadecanoyl-phosphate (n-C16:1) + Glycerol 3-phosphate -> Phosphate + H+ + 1-hexadec-9-enoyl-sn-glycerol 3-phosphate | cytoplasm | - | - | -
1-hexadec-7-enoyl-sn-glycerol 3-phosphate O-acyltransferase (n-C16:1) | cis-hexadec-9-enoyl-[acyl-carrier protein] (n-C16:1) + 1-hexadec-9-enoyl-sn-glycerol 3-phosphate -> 1,2-dihexadec-9-enoyl-sn-glycerol 3-phosphate + acyl carrier protein | cytoplasm | 2.3.1.51 | SCO0920 or SCO2122 or SCO1566 or SCO1228 or SCO1759 | -
CDP-diacylglycerol synthetase (n-C16:1) | H+ + CTP + 1,2-dihexadec-9-enoyl-sn-glycerol 3-phosphate -> CDP-1,2-dihexadec-9-enoylglycerol + Diphosphate | cytoplasm | 2.7.7.41 | SCO5628 | -
cardiolipin synthase II (n-C16:1) | CDP-1,2-dihexadec-9-enoylglycerol + Phosphatidylglycerol (dihexadec-9-enoyl, n-C16:1) -> cardiolipin (tetrahexadec-9-enoyl, n-C16:1) + CMP + H+ | cytoplasm | - | SCO1389 | -
Phosphatidylglycerol synthase (n-C16:1) | CDP-1,2-dihexadec-9-enoylglycerol + Glycerol 3-phosphate -> Phosphatidylglycerophosphate (dihexadec-9-enoyl, n-C16:1) + CMP + H+ | cytoplasm | 2.7.8.5 | SCO5753 | -
Phosphatidylinositol synthase (n-C16:1) | CDP-1,2-dihexadec-9-enoylglycerol + myo-Inositol -> phosphatidylinositol (dihexadec-9enoyl, n-C16:1) + H+ + CMP | cytoplasm | - | SCO1527 | -
Phosphatidylserine syntase (n-C16:1) | CDP-1,2-dihexadec-9-enoylglycerol + L-Serine -> phosphatidylserine (dihexadec-9-enoyl, n-C16:1) + CMP + H+ | cytoplasm | 2.7.8.8 | SCO6467 | -
Phosphatidylserine decarboxylase (n-C16:1) | phosphatidylserine (dihexadec-9-enoyl, n-C16:1) + H+ -> phosphatidylethanolamine (dihexadec-9enoyl, n-C16:1) + CO2 | cytoplasm | 4.1.1.65 | SCO6468 | -
Phosphatidate phosphatase (n-C16:1) | H2O + 1,2-dihexadec-9-enoyl-sn-glycerol 3-phosphate -> 1,2-Diacyl-sn-glycerol (dihexadec-9-enoyl, n-C16:1) + Phosphate | cytoplasm | - | - | -
Triacylglycerol synthase (n-C16:1) | cis-hexadec-9-enoyl-[acyl-carrier protein] (n-C16:1) + 1,2-Diacyl-sn-glycerol (dihexadec-9-enoyl, n-C16:1) -> Triacylglycerol (trihexadec-9-enoyl, n-C16:1) + acyl carrier protein | cytoplasm | - | - | -
acylphosphatase (C16:1) | Hexadecanoyl-phosphate (n-C16:1) + H2O -> Phosphate + Hexadecenoate (n-C16:1) + 2 H+ | cytoplasm | - | SCO5576 | -
acyl-(acyl carrier protein):phosphate acyltransferase (ante-iso-C15:0) | Ante-isopentadecanoyl-ACP (ante-iso-C15:0ACP) + H+ + Phosphate -> Ante-isopentadecanoyl-phosphate (ante-iso-C15:0) + acyl carrier protein | cytoplasm | - | - | -
acyl-phosphate:glycerol-3-phosphate acyltransferase (ante-iso-C15:0) | Ante-isopentadecanoyl-phosphate (ante-iso-C15:0) + Glycerol 3-phosphate -> H+ + 1-ante-isopentadecanoyl-sn-glycerol 3-phosphate + Phosphate | cytoplasm | - | - | -
1-pentadecanoyl-sn-glycerol 3-phosphate O-acyltransferase (ante-iso-C15:0) | 1-ante-isopentadecanoyl-sn-glycerol 3-phosphate + Ante-isopentadecanoyl-ACP (ante-iso-C15:0ACP) -> acyl carrier protein + 1,2-diante-isopentadecanoyl-sn-glycerol 3-phosphate | cytoplasm | - | SCO0920 or SCO2122 or SCO1566 or SCO1228 or SCO1759 | -
CDP-diacylglycerol synthetase (ante-iso-C15:0) | 1,2-diante-isopentadecanoyl-sn-glycerol 3-phosphate + H+ + CTP -> Diphosphate + CDP-1,2-diante-isopentadecanoylglycerol | cytoplasm | - | SCO5628 | -
cardiolipin synthase II (ante-iso-C15:0) | Phosphatidylglycerol (diante-isopentadecanoyl, ante-iso-C15:0) + CDP-1,2-diante-isopentadecanoylglycerol -> cardiolipin (ante-isotetrapentadecanoyl, ante-iso-C15:0) + CMP + H+ | cytoplasm | - | SCO1389 | -
Phosphatidylglycerol synthase (ante-iso-C15:0) | Glycerol 3-phosphate + CDP-1,2-diante-isopentadecanoylglycerol -> Phosphatidylglycerophosphate (diante-isopentadecanoyl, ante-iso-C15:0) + CMP + H+ | cytoplasm | - | SCO5753 | -
Phosphatidylinositol synthase (ante-iso-C15:0) | myo-Inositol + CDP-1,2-diante-isopentadecanoylglycerol -> H+ + phosphatidylinositol (diante-isopentadecanoyl, ante-iso-C15:0) + CMP | cytoplasm | - | SCO1527 | -
Phosphatidylserine syntase (ante-iso-C15:0) | L-Serine + CDP-1,2-diante-isopentadecanoylglycerol -> CMP + phosphatidylserine (diante-isopentadecanoyl, ante-iso-C15:0) + H+ | cytoplasm | - | SCO6467 | -
Phosphatidylserine decarboxylase (ante-iso-C15:0) | H+ + phosphatidylserine (diante-isopentadecanoyl, ante-iso-C15:0) -> phosphatidylethanolamine (diante-isopentadecanoyl, ante-iso-C15:0) + CO2 | cytoplasm | - | SCO6468 | -
Phosphatidate phosphatase (ante-iso-C15:0) | 1,2-diante-isopentadecanoyl-sn-glycerol 3-phosphate + H2O -> Phosphate + 1,2-Diacyl-sn-glycerol (diante-isopentadecanoyl, ante-iso-C15:0) | cytoplasm | - | - | -
Triacylglycerol synthase (ante-iso-C15:0) | Ante-isopentadecanoyl-ACP (ante-iso-C15:0ACP) + 1,2-Diacyl-sn-glycerol (diante-isopentadecanoyl, ante-iso-C15:0) -> Triacylglycerol (triante-isopentadecanoyl, ante-iso-C15:0) + acyl carrier protein | cytoplasm | - | - | -
acylphosphatase (ante-iso-C15:0) | Ante-isopentadecanoyl-phosphate (ante-iso-C15:0) + H2O -> Phosphate + Ante-isopentadecanoate (ante-iso-C15:0) + 2 H+ | cytoplasm | - | SCO5576 | -
acyl-(acyl carrier protein):phosphate acyltransferase (ante-iso-C17:0) | Phosphate + Ante-isoheptadecanoyl-ACP (ante-iso-C17:0ACP) + H+ -> acyl carrier protein + Ante-isoheptadecanoyl-phosphate (ante-iso-C17:0) | cytoplasm | - | - | -
acyl-phosphate:glycerol-3-phosphate acyltransferase (ante-iso-C17:0) | Glycerol 3-phosphate + Ante-isoheptadecanoyl-phosphate (ante-iso-C17:0) -> Phosphate + H+ + 1-ante-isoheptadecanoyl-sn-glycerol 3-phosphate | cytoplasm | - | - | -
1-heptadecanoyl-sn-glycerol 3-phosphate O-acyltransferase (ante-iso-C17:0) | Ante-isoheptadecanoyl-ACP (ante-iso-C17:0ACP) + 1-ante-isoheptadecanoyl-sn-glycerol 3-phosphate -> acyl carrier protein + 1,2-diante-isoheptadecanoyl-sn-glycerol 3-phosphate | cytoplasm | - | SCO0920 or SCO2122 or SCO1566 or SCO1228 or SCO1759 | -
CDP-diacylglycerol synthetase (ante-iso-C17:0) | 1,2-diante-isoheptadecanoyl-sn-glycerol 3-phosphate + CTP + H+ -> CDP-1,2-diante-isoheptadecanoylglycerol + Diphosphate | cytoplasm | - | SCO5628 | -
cardiolipin synthase II (ante-iso-C17:0) | CDP-1,2-diante-isoheptadecanoylglycerol + Phosphatidylglycerol (diante-isoheptadecanoyl, ante-iso-C17:0) -> H+ + CMP + cardiolipin (ante-isotetraheptadecanoyl, ante-iso-C17:0) | cytoplasm | - | SCO1389 | -
Phosphatidylglycerol synthase (ante-iso-C17:0) | CDP-1,2-diante-isoheptadecanoylglycerol + Glycerol 3-phosphate -> H+ + Phosphatidylglycerophosphate (diante-isoheptadecanoyl, ante-iso-C17:0) + CMP | cytoplasm | - | SCO5753 | -
Phosphatidylinositol synthase (ante-iso-C17:0) | CDP-1,2-diante-isoheptadecanoylglycerol + myo-Inositol -> phosphatidylinositol (diante-isoheptadecanoyl, ante-iso-C17:0) + CMP + H+ | cytoplasm | - | SCO1527 | -
Phosphatidylserine syntase (ante-iso-C17:0) | L-Serine + CDP-1,2-diante-isoheptadecanoylglycerol -> CMP + phosphatidylserine (diante-isoheptadecanoyl, ante-iso-C17:0) + H+ | cytoplasm | - | SCO6467 | -
Phosphatidylserine decarboxylase (ante-iso-C17:0) | H+ + phosphatidylserine (diante-isoheptadecanoyl, ante-iso-C17:0) -> CO2 + phosphatidylethanolamine (diante-isoheptadecanoyl, ante-iso-C17:0) | cytoplasm | - | SCO6468 | -
Phosphatidate phosphatase (ante-iso-C17:0) | 1,2-diante-isoheptadecanoyl-sn-glycerol 3-phosphate + H2O -> 1,2-Diacyl-sn-glycerol (diante-isoheptadecanoyl, ante-iso-C17:0) + Phosphate | cytoplasm | - | - | -
Triacylglycerol synthase (ante-iso-C17:0) | 1,2-Diacyl-sn-glycerol (diante-isoheptadecanoyl, ante-iso-C17:0) + Ante-isoheptadecanoyl-ACP (ante-iso-C17:0ACP) -> acyl carrier protein + Triacylglycerol (triante-isoheptadecanoyl, ante-iso-C17:0) | cytoplasm | - | - | -
acylphosphatase (ante-iso-C17:0) | H2O + Ante-isoheptadecanoyl-phosphate (ante-iso-C17:0) -> Phosphate + Ante-isoheptadecanoate (ante-iso-C17:0) + 2 H+ | cytoplasm | - | SCO5576 | -
acyl-(acyl carrier protein):phosphate acyltransferase (iso-C14:0) | Phosphate + H+ + Isomyristoyl-ACP (iso-C14:0ACP) -> Isotetradecanoyl-phosphate (iso-C14:0) + acyl carrier protein | cytoplasm | - | - | -
acyl-phosphate:glycerol-3-phosphate acyltransferase (iso-C14:0) | Glycerol 3-phosphate + Isotetradecanoyl-phosphate (iso-C14:0) -> Phosphate + H+ + 1-isotetradecanoyl-sn-glycerol 3-phosphate | cytoplasm | - | - | -
1-tetradecanoyl-sn-glycerol 3-phosphate O-acyltransferase (iso-C14:0) | Isomyristoyl-ACP (iso-C14:0ACP) + 1-isotetradecanoyl-sn-glycerol 3-phosphate -> acyl carrier protein + 1,2-diisotetradecanoyl-sn-glycerol 3-phosphate | cytoplasm | - | SCO0920 or SCO2122 or SCO1566 or SCO1228 or SCO1759 | -
CDP-diacylglycerol synthetase (iso-C14:0) | CTP + 1,2-diisotetradecanoyl-sn-glycerol 3-phosphate + H+ -> CDP-1,2-diisotetradecanoylglycerol + Diphosphate | cytoplasm | - | SCO5628 | -
cardiolipin synthase II (iso-C14:0) | CDP-1,2-diisotetradecanoylglycerol + Phosphatidylglycerol (diisotetradecanoyl, iso-C14:0) -> H+ + CMP + cardiolipin (isotetratetradecanoyl, iso-C14:0) | cytoplasm | - | SCO1389 | -
Phosphatidylglycerol synthase (iso-C14:0) | CDP-1,2-diisotetradecanoylglycerol + Glycerol 3-phosphate -> Phosphatidylglycerophosphate (diisotetradecanoyl, iso-C14:0) + H+ + CMP | cytoplasm | - | SCO5753 | -
Phosphatidylinositol synthase (iso-C14:0) | myo-Inositol + CDP-1,2-diisotetradecanoylglycerol -> H+ + phosphatidylinositol (diisotetradecanoyl, iso-C14:0) + CMP | cytoplasm | - | SCO1527 | -
Phosphatidylserine syntase (iso-C14:0) | L-Serine + CDP-1,2-diisotetradecanoylglycerol -> CMP + H+ + phosphatidylserine (diisotetradecanoyl, iso-C14:0) | cytoplasm | - | SCO6467 | -
Phosphatidylserine decarboxylase (iso-C14:0) | H+ + phosphatidylserine (diisotetradecanoyl, iso-C14:0) -> phosphatidylethanolamine (diisotetradecanoyl, iso-C14:0) + CO2 | cytoplasm | - | SCO6468 | -